One subsystem of 28135.5 (emmamglass/ProbioticsAndWomensHealth), a genome-scale metabolic model of Segatella oris: 3 reactions and 7 genes.
The model file names no subsystems; reactions are grouped by the subsystem or pathway that their identifiers have in BiGG, VMH, KEGG or MetaCyc, so a group may be only a fragment of its pathway.
Identifiers like cohn:KCTCHS21_57100 are KEGG genes, often of other species, which seem to stand in for this genome's matching genes.

- Phosphatidylglycerol + Diglucosyl-diacylglycerol <=> Glycerophosphoglycoglycerolipid + 1,2-Diacyl-sn-glycerol in the cytosol. Phosphatidylglycerol:Membrane-Derived-Oligosaccharide-D-Glucose Glycerophosphotransferase (EC 2.7.8.20), encoded by cohn:KCTCHS21_57100 or ppsc:EHS13_33055 or cbv:U729_857.
- ATP + 1,2-Diacyl-sn-glycerol <=> ADP + H+ + 1,2-diacyl-sn-glycerol 3-phosphate in the cytosol. ATP:1,2-diacylglycerol 3-phosphotransferase (EC 2.7.1.107), encoded by poc:NCTC13071_01867.
- 2,3-Di-O-acyl-1-O-(6-O-alpha-D-galactosyl-beta-D-galactosyl)-D- glycerol + H2O <=> MGDG + alpha-D-Galactose in the cytosol. Digalactosyl-diacylglycerol galactohydrolase (EC 3.2.1.22), encoded by fpla:A4U99_12085 or poc:NCTC13071_01506 or bvs:BARVI_10620.

Subsystem: Glycerolipid metabolism